# Nicotinate and nicotinamide metabolism - Mycobacterium canettii CIPT 140010059
KEGG pathway mce00760
Organism: Mycobacterium canettii CIPT 140010059 (Prokaryotes > Bacteria > Actinomycetota > Mycobacterium)
Derived from the reference map by orthology, which does not show that the pathway is active here.
Only part of this genome's gene assignments is listed here.
Class: Metabolism > Metabolism of cofactors and vitamins

[NAD biosynthesis, aspartate => quinolinate => NAD (module M00115, complete in this genome)]
(1) L-Aspartate => Iminoaspartate. L-Aspartate + Oxygen <=> Iminoaspartate + Hydrogen peroxide (R00481, EC 1.4.3.16). Catalysed by L-aspartate oxidase: nadB (MCAN_16031).
(2) Iminoaspartate => Quinolinate. Quinolinate + 2 H2O + Orthophosphate <=> Iminoaspartate + Glycerone phosphate (R04292, EC 2.5.1.72). Catalysed by quinolinate synthase: nadA (MCAN_16021).
(3) Quinolinate => Nicotinate D-ribonucleotide. Nicotinate D-ribonucleotide + Diphosphate + CO2 <=> Quinolinate + 5-Phospho-alpha-D-ribose 1-diphosphate (R03348, EC 2.4.2.19). Catalysed by nicotinate-nucleotide pyrophosphorylase (carboxylating): nadC (MCAN_16041).
(4) Nicotinate D-ribonucleotide <=> Deamino-NAD+. ATP + Nicotinate D-ribonucleotide <=> Diphosphate + Deamino-NAD+ (R03005, EC 2.7.7.1, 2.7.7.18). Catalysed by nicotinate-nucleotide adenylyltransferase: nadD (MCAN_24551); HTH-type transcriptional regulator, transcriptional repressor of NAD biosynthesis genes: nadR (MCAN_02181).
(5) Deamino-NAD+ => NAD+. ATP + Deamino-NAD+ + L-Glutamine + H2O <=> AMP + Diphosphate + NAD+ + L-Glutamate (R00257, EC 6.3.5.1). Catalysed by NAD+ synthase (glutamine-hydrolysing): nadE (MCAN_24761).

[Further reactions]
Succinate semialdehyde => Succinate. Succinate semialdehyde + NAD+ + H2O <=> Succinate + NADH + H+ (R00713, EC 1.2.1.16). Catalysed by succinate-semialdehyde dehydrogenase / glutarate-semialdehyde dehydrogenase: gabD1 (MCAN_02401), gabD2 (MCAN_17421).
Succinate semialdehyde => Succinate. Succinate semialdehyde + NADP+ + H2O <=> Succinate + NADPH + H+ (R00714, EC 1.2.1.16, 1.2.1.79). Catalysed by succinate-semialdehyde dehydrogenase / glutarate-semialdehyde dehydrogenase: gabD1, gabD2.
Nicotinate D-ribonucleotide <=> Nicotinate. Nicotinate D-ribonucleotide + Diphosphate + ADP + Orthophosphate <=> Nicotinate + 5-Phospho-alpha-D-ribose 1-diphosphate + ATP + H2O + H+ (R01724, EC 6.3.4.21). Catalysed by nicotinate phosphoribosyltransferase: MCAN_05761, MCAN_13481.
Nicotinate D-ribonucleoside <=> Nicotinate. Nicotinate D-ribonucleoside + Orthophosphate <=> Nicotinate + alpha-D-Ribose 1-phosphate + H+ (R02295, EC 2.4.2.1). Catalysed by purine-nucleoside phosphorylase: deoD (MCAN_33301).
Deamino-NAD+ => Nicotinate D-ribonucleotide. Deamino-NAD+ + H2O <=> AMP + Nicotinate D-ribonucleotide (R03004, EC 3.6.1.22, 3.6.1.9). Catalysed by NAD+ diphosphatase: nudC (MCAN_32151); nucleoside triphosphate diphosphatase: MCAN_10261.
Nicotinamide => Nicotinate. Nicotinamide + H2O <=> Nicotinate + Ammonia (R01268, EC 3.5.1.19). Catalysed by nicotinamidase/pyrazinamidase: pncA (MCAN_20661).
NAD+ => Nicotinamide D-ribonucleotide. NAD+ + H2O <=> AMP + Nicotinamide D-ribonucleotide (R00103, EC 3.6.1.22, 3.6.1.9). Catalysed by NAD+ diphosphatase: nudC; nucleoside triphosphate diphosphatase: MCAN_10261.
Nicotinamide D-ribonucleotide <=> NAD+. ATP + Nicotinamide D-ribonucleotide <=> Diphosphate + NAD+ (R00137, EC 2.7.7.1, 2.7.7.18). Catalysed by nicotinate-nucleotide adenylyltransferase: nadD; HTH-type transcriptional regulator, transcriptional repressor of NAD biosynthesis genes: nadR.
NAD+ => NADP+. ATP + NAD+ <=> ADP + NADP+ (R00104, EC 2.7.1.23). Catalysed by NAD+ kinase: ppnK (MCAN_17041).
NAD+ <=> NADP+. NADPH + NAD+ <=> NADP+ + NADH (R00112, EC 1.6.1.1). Catalysed by NAD(P) transhydrogenase: sthA (MCAN_27391).
NAD+ => Nicotinamide. NAD+ + Histone N6-acetyl-L-lysine + H2O <=> Nicotinamide + Histone-L-lysine + O-Acetyl-ADP-ribose + H+ (R10633, EC 2.3.1.286). Catalysed by NAD-dependent protein deacetylase/lipoamidase: MCAN_11611.
NAD+ => Nicotinamide. NAD+ + Protein N6-acetyl-L-lysine + H2O <=> Nicotinamide + Protein lysine + O-Acetyl-ADP-ribose + H+ (R10634, EC 2.3.1.286). Catalysed by NAD-dependent protein deacetylase/lipoamidase: MCAN_11611.
NAD+ <=> NADP+. NADPH + NAD+ + H+ <=> NADP+ + NADH + H+ (R13176, EC 7.1.1.1). Catalysed by proton-translocating NAD(P)+ transhydrogenase subunit alpha: pntAa (MCAN_01601), pntAb (MCAN_01611); proton-translocating NAD(P)+ transhydrogenase subunit beta: pntB (MCAN_01621).
Nicotinamide-beta-riboside <=> Nicotinamide. Nicotinamide-beta-riboside + Orthophosphate <=> Nicotinamide + alpha-D-Ribose 1-phosphate (R02294, EC 2.4.2.1). Catalysed by purine-nucleoside phosphorylase: deoD.
Nicotinamide-beta-riboside => Nicotinamide D-ribonucleotide. ATP + Nicotinamide-beta-riboside <=> ADP + Nicotinamide D-ribonucleotide (R02324, EC 2.7.1.22). Catalysed by HTH-type transcriptional regulator, transcriptional repressor of NAD biosynthesis genes: nadR.

[Modules complete in this genome]
NAD biosynthesis, aspartate => quinolinate => NAD (M00115)
